AGORA2 Clostridium acetobutylicum DSM 1731: Citric acid cycle
Organism: Clostridium acetobutylicum DSM 1731
15 reactions and 9 genes.

reaction | equation | compartment | EC | gene rule | PMID
ACONTa: aconitase (half-reaction A, Citrate hydro-lyase) | Citrate <-> cis-Aconitate + Water | cytosol | 4.2.1.3 | SMB_RS05115 and unknown gene | -
ACONTb: aconitase (half-reaction B, Isocitrate hydro-lyase) | cis-Aconitate + Water <-> Isocitrate | cytosol | 4.2.1.3 | SMB_RS05115 and unknown gene | -
ICDHx: isocitrate dehydrogenase NAD | Isocitrate + Nicotinamide adenine dinucleotide <-> 2-Oxoglutarate + Carbon dioxide + Nicotinamide adenine dinucleotide - reduced | cytosol | 1.1.1.41 | 991791.3.1004_8.peg | -
ICDHyr: isocitrate dehydrogenase (NADP) | Isocitrate + Nicotinamide adenine dinucleotide phosphate <-> 2-Oxoglutarate + Carbon dioxide + Nicotinamide adenine dinucleotide phosphate - reduced | cytosol | 1.1.1.42 | - | -
OOR2: 2-oxoglutarate synthase (irreversible) | Carbon dioxide + Reduced ferredoxin + Succinyl-CoA -> 2-Oxoglutarate + Coenzyme A + Oxidized ferredoxin + proton | cytosol | - | SMB_RS12565 or SMB_RS12560 | -
SUCD4: succinate dehyrdogenase | Flavin adenine dinucleotide reduced + Ubiquinone-8 <-> Flavin adenine dinucleotide oxidized + Ubiquinol-8 | cytosol | 1.3.99.1 | - | -
FRD2: fumarate reductase | Fumarate + Menaquinol 8 -> Menaquinone 8 + Succinate | cytosol | 1.3.99.1 | - | -
SUCD1: succinate dehydrogenase | Flavin adenine dinucleotide oxidized + Succinate <-> Flavin adenine dinucleotide reduced + Fumarate | cytosol | 1.3.5.2 | - | -
FRD3: fumarate reductase | 2-Demethylmenaquinol 8 + Fumarate -> 2-Demethylmenaquinone 8 + Succinate | cytosol | 1.3.99.1 | - | -
SUCDi: succinate dehydrogenase (irreversible) | Ubiquinone-8 + Succinate -> Fumarate + Ubiquinol-8 | cytosol | 1.3.5.2 | - | -
FRD7: fumarate reductase | Fumarate + Ubiquinol-8 -> Ubiquinone-8 + Succinate | cytosol | 1.3.99.1 | - | -
FUM: Fumarase | Fumarate + Water <-> L-malate | cytosol | 4.2.1.2 | 991791.3.1691_36.peg or 991791.3.284_36.peg | -
MDH: Malate Dehydrogenase | L-malate + Nicotinamide adenine dinucleotide <-> proton + Nicotinamide adenine dinucleotide - reduced + Oxaloacetate | cytosol | 1.1.1.299, 1.1.1.37 | - | -
PPCK: phosphoenolpyruvate carboxykinase | ATP + Oxaloacetate -> ADP + Carbon dioxide + Phosphoenolpyruvate | cytosol | 4.1.1.49 | 991791.3.1007_20.peg | -
ME1: malic enzyme (NAD) | L-malate + Nicotinamide adenine dinucleotide -> Carbon dioxide + Nicotinamide adenine dinucleotide - reduced + Pyruvate | cytosol | 1.1.1.38 | SMB_RS08215 or SMB_RS08250 | -

Genes: SMB_RS05115, 991791.3.1691_36.peg, 991791.3.284_36.peg, 991791.3.1004_8.peg, SMB_RS08215, SMB_RS08250, SMB_RS12565, SMB_RS12560, 991791.3.1007_20.peg